One subsystem of Mus musculus (SchroederLabWSU/ecMMU1868-TPS), a genome-scale metabolic model of Mus musculus: 93 reactions and 29 genes.

- Cytosine + H2O + H+ + 0.910841 prot_standard → Ammonium + Uracil in the cytoplasm. Cytosine deaminase (EC 3.5.4.1), no gene assigned. Rhea 20605, 20606; KEGG R00974; MetaNetX MNXR96927.
- H+ + NADPH + 1.98885 prot_Q8BW32 + Uracil → 5,6-Dihydrouracil + NADP+ in the cytoplasm. Dihydrouracil dehydrogenase (NADP) (reversible) (EC 1.3.1.2), encoded by Dpyd. Rhea 18093, 18094; KEGG R00978; MetaNetX MNXR97814.
- 5,6-Dihydrouracil + H2O + 2.44006 prot_F6ZLZ4 → N-Carbamoyl-Beta-Alaninate + H+ in the cytoplasm. Dihydropyrimidinase (5,6-dihydrouracil) (EC 3.5.2.2), encoded by Dpys. Rhea 16121, 16122; KEGG R02269; MetaNetX MNXR97432.
- N-Carbamoyl-Beta-Alaninate + H2O + 2 H+ + 20.3412 prot_Q3UEK4 → Beta-Alanine + CO2 + Ammonium in the cytoplasm. B-ureidopropionase (EC 3.5.1.6), encoded by Upb1. Rhea 11184, 11185; KEGG R00905; MetaNetX MNXR96347.
- 5,6-Dihydrouracil + H2O + 6.2807 prot_Q3TAS8 → N-Carbamoyl-Beta-Alaninate + H+ in the cytoplasm. Dihydropyrimidinase (5,6-dihydrouracil) (EC 3.5.2.2), encoded by Dpysl3. Rhea 16121, 16122; KEGG R02269; MetaNetX MNXR97432.
- 5,6-Dihydrouracil + H2O + 91.4156 prot_A0AAQ4VMY7 → N-Carbamoyl-Beta-Alaninate + H+ in the cytoplasm. Dihydropyrimidinase (5,6-dihydrouracil) (EC 3.5.2.2), encoded by Dpysl2. Rhea 16121, 16122; KEGG R02269; MetaNetX MNXR97432.
- 5,6-Dihydrouracil + NADP+ + 2.36334 prot_Q8BW32 → H+ + NADPH + Uracil in the cytoplasm. Dihydrouracil dehydrogenase (NADP) (EC 1.3.1.2), encoded by Dpyd. Rhea 18093, 18094; KEGG R00978; MetaNetX MNXR97814.
- 0.0279137 prot_Q5SUC8 + Alpha-D-Ribose 1-Phosphate + Uracil → Orthophosphate + Uridine in the cytoplasm. Pyrimidine-nucleoside phosphorylase (uracil) (reversible) (EC 2.4.2.2, 2.4.2.3), encoded by Upp1. Rhea 24388, 24389; KEGG R01876; MetaNetX MNXR103377.
- Orthophosphate + 0.263742 prot_Q5SUC8 + Uridine → Alpha-D-Ribose 1-Phosphate + Uracil in the cytoplasm. Pyrimidine-nucleoside phosphorylase (uracil) (EC 2.4.2.2, 2.4.2.3), encoded by Upp1. Rhea 24388, 24389; KEGG R01876; MetaNetX MNXR103377.
- 0.0260425 prot_A0A2R8VHC9 + Alpha-D-Ribose 1-Phosphate + Uracil → Orthophosphate + Uridine in the cytoplasm. Pyrimidine-nucleoside phosphorylase (uracil) (reversible) (EC 2.4.2.2, 2.4.2.3), encoded by Upp2. Rhea 24388, 24389; KEGG R01876; MetaNetX MNXR103377.
- Orthophosphate + 0.246062 prot_A0A2R8VHC9 + Uridine → Alpha-D-Ribose 1-Phosphate + Uracil in the cytoplasm. Pyrimidine-nucleoside phosphorylase (uracil) (EC 2.4.2.2, 2.4.2.3), encoded by Upp2. Rhea 24388, 24389; KEGG R01876; MetaNetX MNXR103377.
- 5,6-Dihydrouracil + NAD+ + 0.910841 prot_standard → H+ + NADH + Uracil in the cytoplasm. Dihydrouracil dehydrogenase (NAD) (EC 1.3.1.1), no gene assigned. Rhea 20189, 20190; KEGG R00977; MetaNetX MNXR97816.
- Deoxyuridine-5'-Triphosphate + H2O + 0.910841 prot_standard → Deoxyuridine-5'-Monophosphate + H+ + Diphosphate in the cytoplasm. DUTP diphosphatase (EC 3.6.1.-, 3.6.1.23, 3.6.1.9), no gene assigned. Rhea 10248, 10249; KEGG R02100; MetaNetX MNXR97822.
- Deoxyuridine-5'-Monophosphate + Ammonium + 0.00313254 prot_G3UYA2 → Deoxycytidylic Acid + H2O + H+ in the cytoplasm. DCMP deaminase (reversible) (EC 3.5.4.12), encoded by Dctd. Rhea 22924, 22925; KEGG R01663; MetaNetX MNXR97185.
- Deoxycytidylic Acid + H2O + H+ + 0.00313254 prot_G3UYA2 → Deoxyuridine-5'-Monophosphate + Ammonium in the cytoplasm. DCMP deaminase (EC 3.5.4.12), encoded by Dctd. Rhea 22924, 22925; KEGG R01663; MetaNetX MNXR97185.
- Deoxyuridine-5'-Monophosphate + H2O + 5.34167 prot_Q9JM14 → Deoxyuridine + Orthophosphate in the cytoplasm. 5'-nucleotidase (dUMP) (EC 3.1.3.5, 3.1.3.89), encoded by Nt5c. Rhea 29355, 29356; KEGG R02102; MetaNetX MNXR102028.
- Deoxyuridine-5'-Monophosphate + H2O + 1.3581 prot_A0A0N4SVS9 → Deoxyuridine + Orthophosphate in the cytoplasm. 5'-nucleotidase (dUMP) (EC 3.1.3.5, 3.1.3.89), encoded by Nt5c3. Rhea 29355, 29356; KEGG R02102; MetaNetX MNXR102028.
- Deoxycytidylic Acid + H2O + 2.74626 prot_A0A1W2P6J4 → Deoxycytidine + Orthophosphate in the cytoplasm. 5'-nucleotidase (dCMP) (EC 3.1.3.5, 3.1.3.89), encoded by Nt5c1b. Rhea 29363, 29364; KEGG R01664; MetaNetX MNXR102033.
- ATP + Deoxycytidine + 0.000107517 prot_Q80US6 → ADP + Deoxycytidylic Acid + H+ in the cytoplasm. Deoxycytidine kinase (EC 2.7.1.145, 2.7.1.213, 2.7.1.74), encoded by Dck. Rhea 46040, 46041; KEGG R01666; MetaNetX MNXR95433.
- Deoxycytidylic Acid + H2O + 28.7831 prot_Q9JM14 → Deoxycytidine + Orthophosphate in the cytoplasm. 5'-nucleotidase (dCMP) (EC 3.1.3.5, 3.1.3.89), encoded by Nt5c. Rhea 29363, 29364; KEGG R01664; MetaNetX MNXR102033.
- Deoxycytidine + H2O + H+ + 382.92 prot_Q8R219 → Deoxyuridine + Ammonium in the cytoplasm. Deoxycytidine deaminase (EC 3.5.4.5), encoded by Cda. Rhea 13433, 13434; KEGG R02485; MetaNetX MNXR97207.
- Deoxycytidine + H2O + H+ + 4.1859 prot_E0CXQ9 → Deoxyuridine + Ammonium in the cytoplasm. Deoxycytidine deaminase (EC 3.5.4.5), encoded by Aicda. Rhea 13433, 13434; KEGG R02485; MetaNetX MNXR97207.
- Deoxycytidylic Acid + H2O + 0.11386 prot_P43081 → Deoxycytidine + Orthophosphate in the cytoplasm. 5'-nucleotidase (dCMP) (EC 3.1.3.5, 3.1.3.89), encoded by Guca1a. Rhea 29363, 29364; KEGG R01664; MetaNetX MNXR102033.
- Deoxycytidylic Acid + H2O + 9.4162 prot_A3KFX0 → Deoxycytidine + Orthophosphate in the cytoplasm. 5'-nucleotidase (dCMP) (EC 3.1.3.5, 3.1.3.89), encoded by Nt5c1a. Rhea 29363, 29364; KEGG R01664; MetaNetX MNXR102033.
- Deoxycytidylic Acid + H2O + 0.022587 prot_A0A0N4SVS9 → Deoxycytidine + Orthophosphate in the cytoplasm. 5'-nucleotidase (dCMP) (EC 3.1.3.5, 3.1.3.89), encoded by Nt5c3. Rhea 29363, 29364; KEGG R01664; MetaNetX MNXR102033.
- Deoxycytidylic Acid + H2O + 14.7833 prot_Q61503 → Deoxycytidine + Orthophosphate in the cytoplasm. 5'-nucleotidase (dCMP) (EC 3.1.3.5, 3.1.3.89), encoded by Nt5e. Rhea 29363, 29364; KEGG R01664; MetaNetX MNXR102033.
- H2O + 0.0313156 prot_A0A0N4SVS9 + Uridine-5'-Monophosphate → Orthophosphate + Uridine in the cytoplasm. 5'-nucleotidase (UMP) (EC 3.1.3.5), encoded by Nt5c3. Rhea 29359, 29360; KEGG R00963; MetaNetX MNXR102032.
- H2O [lysosome] + 0.0254192 prot_A0A5F8MPS7 [cytoplasm] + Uridine-5'-Monophosphate [lysosome] → Orthophosphate [lysosome] + Uridine [lysosome]. 5'-nucleotidase (UMP), lysosome (EC 3.1.3.5), encoded by Acp2. Rhea 29359, 29360; KEGG R00963; MetaNetX MNXR102032.
- H2O [lysosome] + 10.1197 prot_Q8CE08 [cytoplasm] + Uridine-5'-Monophosphate [lysosome] → Orthophosphate [lysosome] + Uridine [lysosome]. 5'-nucleotidase (UMP), lysosome (EC 3.1.3.5), encoded by Acp3. Rhea 29359, 29360; KEGG R00963; MetaNetX MNXR102032.
- H2O [lysosome] + 0.0244081 prot_Q8BP40 [cytoplasm] + Uridine-5'-Monophosphate [lysosome] → Orthophosphate [lysosome] + Uridine [lysosome]. 5'-nucleotidase (UMP), lysosome (EC 3.1.3.5), encoded by Acp6. Rhea 29359, 29360; KEGG R00963; MetaNetX MNXR102032.
- H2O [lysosome] + 0.0188638 prot_Q05117 [cytoplasm] + Uridine-5'-Monophosphate [lysosome] → Orthophosphate [lysosome] + Uridine [lysosome]. 5'-nucleotidase (UMP), lysosome (EC 3.1.3.5), encoded by Acp5. Rhea 29359, 29360; KEGG R00963; MetaNetX MNXR102032.
- Cytidine 5'-Monophosphate + H2O + 0.0186565 prot_A0A0N4SVS9 → Cytidine + Orthophosphate in the cytoplasm. 5'-nucleotidase (CMP) (EC 3.1.3.5, 3.1.3.91), encoded by Nt5c3. Rhea 29367, 29368; KEGG R00511; MetaNetX MNXR102034.
- Cytidine + H2O + H+ + 359.944 prot_Q8R219 → Ammonium + Uridine in the cytoplasm. Cytidine deaminase (EC 3.5.4.5), encoded by Cda. Rhea 16069, 16070; KEGG R01878; MetaNetX MNXR97039.
- Cytidine + H2O + H+ + 1.47367 prot_E0CXQ9 → Ammonium + Uridine in the cytoplasm. Cytidine deaminase (EC 3.5.4.5), encoded by Aicda. Rhea 16069, 16070; KEGG R01878; MetaNetX MNXR97039.
- Cytidine 5'-Monophosphate + H2O + 0.295295 prot_A0A494BAN2 → Cytidine + Orthophosphate in the cytoplasm. 5'-nucleotidase (CMP) (EC 3.1.3.5, 3.1.3.91), encoded by Nt5c2. Rhea 29367, 29368; KEGG R00511; MetaNetX MNXR102034.
- Cytidine 5'-Monophosphate + H2O + 9.4162 prot_A3KFX0 → Cytidine + Orthophosphate in the cytoplasm. 5'-nucleotidase (CMP) (EC 3.1.3.5, 3.1.3.91), encoded by Nt5c1a. Rhea 29367, 29368; KEGG R00511; MetaNetX MNXR102034.
- Cytidine 5'-Monophosphate + H2O + 12.8046 prot_Q9JM14 → Cytidine + Orthophosphate in the cytoplasm. 5'-nucleotidase (CMP) (EC 3.1.3.5, 3.1.3.91), encoded by Nt5c. Rhea 29367, 29368; KEGG R00511; MetaNetX MNXR102034.
- Cytidine 5'-Monophosphate + H2O + 14.7833 prot_Q61503 → Cytidine + Orthophosphate in the cytoplasm. 5'-nucleotidase (CMP) (EC 3.1.3.5, 3.1.3.91), encoded by Nt5e. Rhea 29367, 29368; KEGG R00511; MetaNetX MNXR102034.
- Cytidine 5'-Monophosphate + H2O + 1.6975 prot_A0A1W2P6J4 → Cytidine + Orthophosphate in the cytoplasm. 5'-nucleotidase (CMP) (EC 3.1.3.5, 3.1.3.91), encoded by Nt5c1b. Rhea 29367, 29368; KEGG R00511; MetaNetX MNXR102034.
- Cytidine 5'-Monophosphate [lysosome] + H2O [lysosome] + 0.0254192 prot_A0A5F8MPS7 [cytoplasm] → Cytidine [lysosome] + Orthophosphate [lysosome]. 5'-nucleotidase (CMP), lysosome (EC 3.1.3.5, 3.1.3.91), encoded by Acp2. Rhea 29367, 29368; KEGG R00511; MetaNetX MNXR102034.
- Cytidine 5'-Monophosphate [lysosome] + H2O [lysosome] + 10.1197 prot_Q8CE08 [cytoplasm] → Cytidine [lysosome] + Orthophosphate [lysosome]. 5'-nucleotidase (CMP), lysosome (EC 3.1.3.5, 3.1.3.91), encoded by Acp3. Rhea 29367, 29368; KEGG R00511; MetaNetX MNXR102034.
- Cytidine 5'-Monophosphate [lysosome] + H2O [lysosome] + 0.0244081 prot_Q8BP40 [cytoplasm] → Cytidine [lysosome] + Orthophosphate [lysosome]. 5'-nucleotidase (CMP), lysosome (EC 3.1.3.5, 3.1.3.91), encoded by Acp6. Rhea 29367, 29368; KEGG R00511; MetaNetX MNXR102034.
- Cytidine 5'-Monophosphate [lysosome] + H2O [lysosome] + 0.0188638 prot_Q05117 [cytoplasm] → Cytidine [lysosome] + Orthophosphate [lysosome]. 5'-nucleotidase (CMP), lysosome (EC 3.1.3.5, 3.1.3.91), encoded by Acp5. Rhea 29367, 29368; KEGG R00511; MetaNetX MNXR102034.
- Deoxythymidine-5'-Phosphate + H2O + 5.34167 prot_Q9JM14 → Orthophosphate + Thymidine in the cytoplasm. 5'-nucleotidase (dTMP) (EC 3.1.3.35, 3.1.3.5, 3.1.3.89), encoded by Nt5c. Rhea 11080, 11081; KEGG R01569; MetaNetX MNXR102035.
- Orthophosphate + 0.880454 prot_Q9D6E8 + Thymidine → 2-Deoxy-D-Ribose 1-Phosphate + Thymine in the cytoplasm. Thymidine phosphorylase (EC 2.4.2.2, 2.4.2.4), encoded by Tymp. Rhea 16037, 16038; KEGG R01570; MetaNetX MNXR104887.
- 2-Deoxy-D-Ribose 1-Phosphate + H2O + 0.910841 prot_standard → 2-Deoxy-D-Ribose + Orthophosphate in the cytoplasm. 2-deoxy-D-ribose 1-phosphate phosphorylase, no gene assigned. MetaNetX MNXR94795.
- 2-Deoxy-D-Ribose 1-Phosphate + 416.282 prot_Q9D6E8 + Thymine → Orthophosphate + Thymidine in the cytoplasm. Thymidine phosphorylase (reversible) (EC 2.4.2.2, 2.4.2.4), encoded by Tymp. Rhea 16037, 16038; KEGG R01570; MetaNetX MNXR104887.
- H+ + NADPH + 3.03788 prot_Q8BW32 + Thymine → 5,6-Dihydrothymine + NADP+ in the cytoplasm. Dihydrothymin dehydrogenase (NADP) (reversible) (EC 1.3.1.2), encoded by Dpyd. MetaNetX MNXR97815.
- 5,6-Dihydrothymine + H2O + 0.0139706 prot_F6ZLZ4 → 3-Ureidoisobutyrate + H+ in the cytoplasm. Dihydropyrimidinase (dihydrothymine) (EC 3.5.2.2), encoded by Dpys. Rhea 37335, 37336; MetaNetX MNXR97433.
- 3-Ureidoisobutyrate + H2O + 2 H+ + 20.3412 prot_Q3UEK4 → D-3-Amino-Isobutanoate + CO2 + Ammonium in the cytoplasm. Beta-ureidopropionase (D-3-amino-isobutanoate forming), encoded by Upb1. MetaNetX MNXR96346.
- 5,6-Dihydrothymine + NADP+ + 2.36334 prot_Q8BW32 → H+ + NADPH + Thymine in the cytoplasm. Dihydrothymin dehydrogenase (NADP) (EC 1.3.1.2), encoded by Dpyd. MetaNetX MNXR97815.
- H+ + NADH + 0.910841 prot_standard + Thymine → 5,6-Dihydrothymine + NAD+ in the cytoplasm. 5,6-Dihydrothymine:NAD+ oxidoreductase Pyrimidine metabolism EC:1.3.1.1, no gene assigned. Rhea 28791, 28792; KEGG R01414; MetaNetX MNXR105323.
- Deoxythymidine-5'-Phosphate + H2O + 2.07361 prot_A0A494BAN2 → Orthophosphate + Thymidine in the cytoplasm. 5'-nucleotidase (dTMP) (EC 3.1.3.35, 3.1.3.5, 3.1.3.89), encoded by Nt5c2. Rhea 11080, 11081; KEGG R01569; MetaNetX MNXR102035.
- Deoxythymidine-5'-Phosphate + H2O + 9.4162 prot_A3KFX0 → Orthophosphate + Thymidine in the cytoplasm. 5'-nucleotidase (dTMP) (EC 3.1.3.35, 3.1.3.5, 3.1.3.89), encoded by Nt5c1a. Rhea 11080, 11081; KEGG R01569; MetaNetX MNXR102035.
- Deoxythymidine-5'-Phosphate + H2O + 1.3581 prot_A0A0N4SVS9 → Orthophosphate + Thymidine in the cytoplasm. 5'-nucleotidase (dTMP) (EC 3.1.3.35, 3.1.3.5, 3.1.3.89), encoded by Nt5c3. Rhea 11080, 11081; KEGG R01569; MetaNetX MNXR102035.
- Deoxythymidine-5'-Phosphate + H2O + 14.7833 prot_Q61503 → Orthophosphate + Thymidine in the cytoplasm. 5'-nucleotidase (dTMP) (EC 3.1.3.35, 3.1.3.5, 3.1.3.89), encoded by Nt5e. Rhea 11080, 11081; KEGG R01569; MetaNetX MNXR102035.
- Deoxythymidine-5'-Phosphate + H2O + 8.00694 prot_A0A1W2P6J4 → Orthophosphate + Thymidine in the cytoplasm. 5'-nucleotidase (dTMP) (EC 3.1.3.35, 3.1.3.5, 3.1.3.89), encoded by Nt5c1b. Rhea 11080, 11081; KEGG R01569; MetaNetX MNXR102035.
- Deoxythymidine-5'-Phosphate [lysosome] + H2O [lysosome] + 0.0254192 prot_A0A5F8MPS7 [cytoplasm] → Orthophosphate [lysosome] + Thymidine [lysosome]. 5'-nucleotidase (dTMP), lysosomal (EC 3.1.3.35, 3.1.3.5, 3.1.3.89), encoded by Acp2. Rhea 11080, 11081; KEGG R01569; MetaNetX MNXR102035.
- Deoxythymidine-5'-Phosphate [lysosome] + H2O [lysosome] + 10.1197 prot_Q8CE08 [cytoplasm] → Orthophosphate [lysosome] + Thymidine [lysosome]. 5'-nucleotidase (dTMP), lysosomal (EC 3.1.3.35, 3.1.3.5, 3.1.3.89), encoded by Acp3. Rhea 11080, 11081; KEGG R01569; MetaNetX MNXR102035.
- Deoxythymidine-5'-Phosphate [lysosome] + H2O [lysosome] + 0.0244081 prot_Q8BP40 [cytoplasm] → Orthophosphate [lysosome] + Thymidine [lysosome]. 5'-nucleotidase (dTMP), lysosomal (EC 3.1.3.35, 3.1.3.5, 3.1.3.89), encoded by Acp6. Rhea 11080, 11081; KEGG R01569; MetaNetX MNXR102035.
- Deoxythymidine-5'-Phosphate [lysosome] + H2O [lysosome] + 0.0188638 prot_Q05117 [cytoplasm] → Orthophosphate [lysosome] + Thymidine [lysosome]. 5'-nucleotidase (dTMP), lysosomal (EC 3.1.3.35, 3.1.3.5, 3.1.3.89), encoded by Acp5. Rhea 11080, 11081; KEGG R01569; MetaNetX MNXR102035.
- H2O [extracellular] + 0.0135468 prot_Q60I30 [cytoplasm] + Uridine-5'-TrIphosphate [extracellular] → H+ [extracellular] + Diphosphate [extracellular] + Uridine-5'-Monophosphate [extracellular]. Uridine triphosphate pyrophosphohydrolase Pyrimidine metabolism EC:3.6.1.19 (EC 3.6.1.8, 3.6.1.9), encoded by Itpa. Rhea 29395, 29396; KEGG R00662; MetaNetX MNXR102055.
- H+ [mitochondrion] + NADH [mitochondrion] + 0.910841 prot_standard [cytoplasm] + Thymine [mitochondrion] → 5,6-Dihydrothymine [mitochondrion] + NAD+ [mitochondrion]. 5,6-Dihydrothymine:NAD+ oxidoreductase Pyrimidine metabolism EC:1.3.1.1, no gene assigned. Rhea 28791, 28792; KEGG R01414; MetaNetX MNXR105323.
- D-3-Amino-Isobutanoate [mitochondrion] + 44.0185 prot_B7ZP16 [cytoplasm] + Pyruvate [mitochondrion] → 2-Methyl-3-Oxopropanoate [mitochondrion] + L-Alanine [mitochondrion]. D-3-Amino-isobutanoate:pyruvate aminotransferase, mitochondrial (EC 2.6.1.40), encoded by Agxt2. MetaNetX MNXR97068.
- 2-Methyl-3-Oxopropanoate [mitochondrion] + L-Alanine [mitochondrion] + 0.352148 prot_B7ZP16 [cytoplasm] → D-3-Amino-Isobutanoate [mitochondrion] + Pyruvate [mitochondrion]. D-3-Amino-isobutanoate:pyruvate aminotransferase, mitochondrial (reversible) (EC 2.6.1.40), encoded by Agxt2. MetaNetX MNXR97068.
- D-3-Amino-Isobutanoate [mitochondrion] + 2-Oxoglutarate [mitochondrion] + 10.8399 prot_F6RN86 [cytoplasm] → 2-Methyl-3-Oxopropanoate [mitochondrion] + L-Glutamate [mitochondrion]. (R)-3-Amino-2-methylpropanoate:2-oxoglutarate aminotransferase EC:2.6.1.22, encoded by Abat. MetaNetX MNXR105346.
- 2-Methyl-3-Oxopropanoate [mitochondrion] + L-Glutamate [mitochondrion] + 1.86179 prot_F6RN86 [cytoplasm] → D-3-Amino-Isobutanoate [mitochondrion] + 2-Oxoglutarate [mitochondrion]. (R)-3-Amino-2-methylpropanoate:2-oxoglutarate aminotransferase EC:2.6.1.22 (reversible), encoded by Abat. MetaNetX MNXR105346.
- Cytidine-5'-DIphosphate [extracellular] + H2O [extracellular] + 0.00221415 prot_D6RFA9 [cytoplasm] → Cytidine 5'-Monophosphate [extracellular] + H+ [extracellular] + Orthophosphate [extracellular]. CDP diphosphohydrolase Pyrimidine metabolism EC:3.6.1.5 (EC 3.6.1.6), encoded by Entpd1. KEGG R00514; MetaNetX MNXR96559.
- Cytidine 5'-Monophosphate [extracellular] + H+ [extracellular] + Orthophosphate [extracellular] + 0.00221415 prot_D6RFA9 [cytoplasm] → Cytidine-5'-DIphosphate [extracellular] + H2O [extracellular]. CDP diphosphohydrolase Pyrimidine metabolism EC:3.6.1.5 (reversible) (EC 3.6.1.6), encoded by Entpd1. KEGG R00514; MetaNetX MNXR96559.
- Cytidine-5'-DIphosphate [extracellular] + H2O [extracellular] + 0.0190517 prot_Q8BFW6 [cytoplasm] → Cytidine 5'-Monophosphate [extracellular] + H+ [extracellular] + Orthophosphate [extracellular]. CDP diphosphohydrolase Pyrimidine metabolism EC:3.6.1.5 (EC 3.6.1.6), encoded by Entpd3. KEGG R00514; MetaNetX MNXR96559.
- Cytidine 5'-Monophosphate [extracellular] + H+ [extracellular] + Orthophosphate [extracellular] + 0.0190517 prot_Q8BFW6 [cytoplasm] → Cytidine-5'-DIphosphate [extracellular] + H2O [extracellular]. CDP diphosphohydrolase Pyrimidine metabolism EC:3.6.1.5 (reversible) (EC 3.6.1.6), encoded by Entpd3. KEGG R00514; MetaNetX MNXR96559.
- Cytidine-5'-DIphosphate [extracellular] + H2O [extracellular] + 3.03613 prot_A0A0A6YY80 [cytoplasm] → Cytidine 5'-Monophosphate [extracellular] + H+ [extracellular] + Orthophosphate [extracellular]. CDP diphosphohydrolase Pyrimidine metabolism EC:3.6.1.5 (EC 3.6.1.6), encoded by Entpd8. KEGG R00514; MetaNetX MNXR96559.
- Cytidine 5'-Monophosphate [extracellular] + H+ [extracellular] + Orthophosphate [extracellular] + 2.78788 prot_A0A0A6YY80 [cytoplasm] → Cytidine-5'-DIphosphate [extracellular] + H2O [extracellular]. CDP diphosphohydrolase Pyrimidine metabolism EC:3.6.1.5 (reversible) (EC 3.6.1.6), encoded by Entpd8. KEGG R00514; MetaNetX MNXR96559.
- Cytidine-5'-DIphosphate [extracellular] + H+ [extracellular] + Orthophosphate [extracellular] + 0.00221415 prot_D6RFA9 [cytoplasm] → Cytidine-5'-Triphosphate [extracellular] + H2O [extracellular]. CTP diphosphohydrolase Pyrimidine metabolism EC:3.6.1.5 (reversible) (EC 3.6.1.15), encoded by Entpd1. Rhea 29387, 29388; KEGG R00569; MetaNetX MNXR102045.
- Cytidine-5'-Triphosphate [extracellular] + H2O [extracellular] + 0.00221415 prot_D6RFA9 [cytoplasm] → Cytidine-5'-DIphosphate [extracellular] + H+ [extracellular] + Orthophosphate [extracellular]. CTP diphosphohydrolase Pyrimidine metabolism EC:3.6.1.5 (EC 3.6.1.15), encoded by Entpd1. Rhea 29387, 29388; KEGG R00569; MetaNetX MNXR102045.
- Cytidine-5'-DIphosphate [extracellular] + H+ [extracellular] + Orthophosphate [extracellular] + 0.0190517 prot_Q8BFW6 [cytoplasm] → Cytidine-5'-Triphosphate [extracellular] + H2O [extracellular]. CTP diphosphohydrolase Pyrimidine metabolism EC:3.6.1.5 (reversible) (EC 3.6.1.15), encoded by Entpd3. Rhea 29387, 29388; KEGG R00569; MetaNetX MNXR102045.
- Cytidine-5'-Triphosphate [extracellular] + H2O [extracellular] + 0.0190517 prot_Q8BFW6 [cytoplasm] → Cytidine-5'-DIphosphate [extracellular] + H+ [extracellular] + Orthophosphate [extracellular]. CTP diphosphohydrolase Pyrimidine metabolism EC:3.6.1.5 (EC 3.6.1.15), encoded by Entpd3. Rhea 29387, 29388; KEGG R00569; MetaNetX MNXR102045.
- Cytidine-5'-DIphosphate [extracellular] + H+ [extracellular] + Orthophosphate [extracellular] + 3.03613 prot_A0A0A6YY80 [cytoplasm] → Cytidine-5'-Triphosphate [extracellular] + H2O [extracellular]. CTP diphosphohydrolase Pyrimidine metabolism EC:3.6.1.5 (reversible) (EC 3.6.1.15), encoded by Entpd8. Rhea 29387, 29388; KEGG R00569; MetaNetX MNXR102045.
- Cytidine-5'-Triphosphate [extracellular] + H2O [extracellular] + 2.99724 prot_A0A0A6YY80 [cytoplasm] → Cytidine-5'-DIphosphate [extracellular] + H+ [extracellular] + Orthophosphate [extracellular]. CTP diphosphohydrolase Pyrimidine metabolism EC:3.6.1.5 (EC 3.6.1.15), encoded by Entpd8. Rhea 29387, 29388; KEGG R00569; MetaNetX MNXR102045.
- Deoxyguanosine-5'-Triphosphate [extracellular] + H2O [extracellular] + 0.0135468 prot_Q60I30 [cytoplasm] → Dgmp [extracellular] + H+ [extracellular] + Diphosphate [extracellular]. 2-Deoxyguanosine 5-triphosphate pyrophosphohydrolase Purine metabolism EC:3.6.1.19 (EC 3.6.1.-, 3.6.1.9), encoded by Itpa. Rhea 28362, 28363; KEGG R01855; MetaNetX MNXR102049.
- Dgmp [extracellular] + H+ [extracellular] + Diphosphate [extracellular] + 0.0769937 prot_Q60I30 [cytoplasm] → Deoxyguanosine-5'-Triphosphate [extracellular] + H2O [extracellular]. 2-Deoxyguanosine 5-triphosphate pyrophosphohydrolase Purine metabolism EC:3.6.1.19 (reversible) (EC 3.6.1.-, 3.6.1.9), encoded by Itpa. Rhea 28362, 28363; KEGG R01855; MetaNetX MNXR102049.
- Deoxythymidine-5'-Diphosphate [extracellular] + H2O [extracellular] + 0.00221415 prot_D6RFA9 [cytoplasm] → Deoxythymidine-5'-Phosphate [extracellular] + H+ [extracellular] + Orthophosphate [extracellular]. DTDP diphosphohydrolase Pyrimidine metabolism EC:3.6.1.5, encoded by Entpd1. KEGG R02092; MetaNetX MNXR97807.
- Deoxythymidine-5'-Phosphate [extracellular] + H+ [extracellular] + Orthophosphate [extracellular] + 0.00221415 prot_D6RFA9 [cytoplasm] → Deoxythymidine-5'-Diphosphate [extracellular] + H2O [extracellular]. DTDP diphosphohydrolase Pyrimidine metabolism EC:3.6.1.5 (reversible), encoded by Entpd1. KEGG R02092; MetaNetX MNXR97807.
- Deoxythymidine-5'-Diphosphate [extracellular] + H2O [extracellular] + 0.0190517 prot_Q8BFW6 [cytoplasm] → Deoxythymidine-5'-Phosphate [extracellular] + H+ [extracellular] + Orthophosphate [extracellular]. DTDP diphosphohydrolase Pyrimidine metabolism EC:3.6.1.5, encoded by Entpd3. KEGG R02092; MetaNetX MNXR97807.
- Deoxythymidine-5'-Phosphate [extracellular] + H+ [extracellular] + Orthophosphate [extracellular] + 0.0190517 prot_Q8BFW6 [cytoplasm] → Deoxythymidine-5'-Diphosphate [extracellular] + H2O [extracellular]. DTDP diphosphohydrolase Pyrimidine metabolism EC:3.6.1.5 (reversible), encoded by Entpd3. KEGG R02092; MetaNetX MNXR97807.
- Deoxythymidine-5'-Diphosphate [extracellular] + H2O [extracellular] + 0.00356428 prot_A0A0A6YY80 [cytoplasm] → Deoxythymidine-5'-Phosphate [extracellular] + H+ [extracellular] + Orthophosphate [extracellular]. DTDP diphosphohydrolase Pyrimidine metabolism EC:3.6.1.5, encoded by Entpd8. KEGG R02092; MetaNetX MNXR97807.
- Deoxythymidine-5'-Phosphate [extracellular] + H+ [extracellular] + Orthophosphate [extracellular] + 0.00356428 prot_A0A0A6YY80 [cytoplasm] → Deoxythymidine-5'-Diphosphate [extracellular] + H2O [extracellular]. DTDP diphosphohydrolase Pyrimidine metabolism EC:3.6.1.5 (reversible), encoded by Entpd8. KEGG R02092; MetaNetX MNXR97807.
- Deoxythymidine-5'-Diphosphate [extracellular] + H+ [extracellular] + Orthophosphate [extracellular] + 0.00221415 prot_D6RFA9 [cytoplasm] → Deoxythymidine-5'-Triphosphate [extracellular] + H2O [extracellular]. DTTP nucleotidohydrolase Pyrimidine metabolism EC:3.6.1.39 (reversible) (EC 3.6.1.5), encoded by Entpd1. Rhea 19013, 19014; KEGG R02095; MetaNetX MNXR102048.
- Deoxythymidine-5'-Triphosphate [extracellular] + H2O [extracellular] + 0.00221415 prot_D6RFA9 [cytoplasm] → Deoxythymidine-5'-Diphosphate [extracellular] + H+ [extracellular] + Orthophosphate [extracellular]. DTTP nucleotidohydrolase Pyrimidine metabolism EC:3.6.1.39 (EC 3.6.1.5), encoded by Entpd1. Rhea 19013, 19014; KEGG R02095; MetaNetX MNXR102048.
- Deoxythymidine-5'-Diphosphate [extracellular] + H+ [extracellular] + Orthophosphate [extracellular] + 0.0190517 prot_Q8BFW6 [cytoplasm] → Deoxythymidine-5'-Triphosphate [extracellular] + H2O [extracellular]. DTTP nucleotidohydrolase Pyrimidine metabolism EC:3.6.1.39 (reversible) (EC 3.6.1.5), encoded by Entpd3. Rhea 19013, 19014; KEGG R02095; MetaNetX MNXR102048.
- Deoxythymidine-5'-Triphosphate [extracellular] + H2O [extracellular] + 0.0190517 prot_Q8BFW6 [cytoplasm] → Deoxythymidine-5'-Diphosphate [extracellular] + H+ [extracellular] + Orthophosphate [extracellular]. DTTP nucleotidohydrolase Pyrimidine metabolism EC:3.6.1.39 (EC 3.6.1.5), encoded by Entpd3. Rhea 19013, 19014; KEGG R02095; MetaNetX MNXR102048.
- Deoxythymidine-5'-Diphosphate [extracellular] + H+ [extracellular] + Orthophosphate [extracellular] + 0.00356428 prot_A0A0A6YY80 [cytoplasm] → Deoxythymidine-5'-Triphosphate [extracellular] + H2O [extracellular]. DTTP nucleotidohydrolase Pyrimidine metabolism EC:3.6.1.39 (reversible) (EC 3.6.1.5), encoded by Entpd8. Rhea 19013, 19014; KEGG R02095; MetaNetX MNXR102048.
- Deoxythymidine-5'-Triphosphate [extracellular] + H2O [extracellular] + 3.77497 prot_A0A0A6YY80 [cytoplasm] → Deoxythymidine-5'-Diphosphate [extracellular] + H+ [extracellular] + Orthophosphate [extracellular]. DTTP nucleotidohydrolase Pyrimidine metabolism EC:3.6.1.39 (EC 3.6.1.5), encoded by Entpd8. Rhea 19013, 19014; KEGG R02095; MetaNetX MNXR102048.

Genes: Dck, Upb1, Cda, Aicda, Agxt2, Dctd, Dpys, Dpysl3, Dpysl2, Dpyd, Nt5c, Nt5c3, Acp2, Acp3, Acp6, Acp5, Nt5c1b, Guca1a, Nt5c1a, Nt5e, Nt5c2, Upp1, Upp2, Tymp, Entpd1, Entpd3, Entpd8, Itpa, Abat

Subsystem: Pyrimidine catabolism